1095769.4 (emmamglass/ProbioticsAndWomensHealth): Butanoate metabolism
Organism: Noviherbaspirillum massiliense JC206
5 reactions and 5 genes.
The model file names no subsystems; reactions are grouped by the subsystem or pathway that their identifiers have in BiGG, VMH, KEGG or MetaCyc, so a group may be only a fragment of its pathway.
The model names genes by KEGG entries, such as hmi:soil367_02335. These are probably homologs, not this organism's own genes.

1. (S,S)-Butane-2,3-diol:NAD+ oxidoreductase, EC 1.1.1.76
   (S,S)-2,3-Butanediol + NAD ⇌ NADH + H+ + ACTN  (cytosol)
   Genes: hmi:soil367_02335

2. Acetoin:NAD+ oxidoreductase, EC 1.1.1.-, 1.1.1.304, 1.1.1.5
   ACTN + NAD ⇌ DTYL + NADH + H+  (cytosol)
   Genes: hmi:soil367_02335

3. (R)-Malate:NAD+ oxidoreductase (decarboxylating), EC 1.1.1.83
   D-Malate + NAD ⇌ NADH + CO2 + Pyruvate  (cytosol)
   Genes: beba:BWI17_11840 or jsv:CNX70_04575

4. RXN-8889, EC 2.8.3.-
   4-Hydroxybutanoate + Acetyl-CoA ⇌ 4-Hydroxybutyryl-CoA + Acetate  (cytosol)
   Genes: tjr:TherJR_0525

5. (R)-3-((R)-3-Hydroxybutanoyloxy)-butanoate hydroxybutanoylhydrolase, EC 3.1.1.22
   (R)-3-((R)-3-Hydroxybutanoyloxy)butanoate + H2O → 2 (R)-3-Hydroxybutanoate + H+  (cytosol)
   Genes: nok:FAY22_09810

Genes: hmi:soil367_02335, beba:BWI17_11840, jsv:CNX70_04575, tjr:TherJR_0525, nok:FAY22_09810